ModelinRefCondition_mgdg181_c (bgoli/cbmpy-dev): genome-scale metabolic model of an organism or community that the file does not name
File ModelinRefCondition_mgdg181_c.xml in the GitHub repository bgoli/cbmpy-dev.
Model "FAMESynFBAModel_5a03c09ddb57799ed03435916b9114e0" (cbmpy_fbc_model) generated with CBMPy (0.7.3.346) on Sun, 09 Oct 2016 21:56:37.

The model has 905 reactions, 817 metabolites and 0 genes. Metabolites by compartment: cytosol 696, periplasm 59, extracellular space 52, thylakoid lumen 10.
The model file names no subsystems; reactions are grouped by the subsystem or pathway that their identifiers have in BiGG, VMH, KEGG or MetaCyc, so a group may be only a fragment of its pathway.

Subsystems (reactions, genes):
- Cell Envelope Biosynthesis: 70, 0
- Cofactor and Prosthetic Group Biosynthesis: 67, 0
- Exchange and demand reactions: 61, 0
- Reactions with no subsystem: 47, 0
- Transport, Outer Membrane Porin: 44, 0
- Nucleotide Salvage Pathway: 40, 0
- Transport: 35, 0
- Arginine and proline metabolism: 34, 0
- Fatty acid biosynthesis: 30, 0
- Glycerophospholipid metabolism: 24, 0
- Transport, Inner Membrane: 23, 0
- Galactolipids metabolism: 23, 0
- Glycolysis / Gluconeogenesis: 22, 0
- Alternate Carbon Metabolism: 19, 0
- Tyrosine, Tryptophan, and Phenylalanine Metabolism: 19, 0
- tRNA charging: 19, 0
- Porphyrin and chlorophyll metabolism: 19, 0
- Purine and Pyrimidine Biosynthesis: 17, 0
- Oxidative Phosphorylation: 16, 0
- Valine, leucine, and isoleucine metabolism: 14, 0
- Carotenoid biosynthesis: 13, 0
- Pentose phosphate pathway: 12, 0
- Folate Metabolism: 12, 0
- Photosynthesis: 11, 0
- Inorganic Ion Transport and Metabolism: 11, 0
- Sulfolipid Biosynthesis: 10, 0
- Histidine metabolism: 10, 0
- Threonine and Lysine Metabolism: 10, 0
- Citric Acid Cycle: 7, 0
- Ubiquinone and other pterpenoids biosynthesis: 7, 0
- Alanine and Aspartate Metabolism: 6, 0
- Cysteine Metabolism: 6, 0
- Glutamate metabolism: 6, 0
- Lipopolysaccharide Biosynthesis / Recycling: 5, 0
- Pyruvate metabolism: 5, 0
- Glyoxylate and dicarboxylate metabolism: 5, 0
- Nitrogen metabolism: 5, 0
- Methionine Metabolism: 5, 0
- Vitamins and Cofactor Biosynthesis: 4, 0
- Riboflavin metabolism: 3, 0
- Starch and sucrose metabolism: 3, 0
- Fructose and mannose metabolism: 3, 0
- Terpenoid backbone biosynthesis: 3, 0
- Methylglyoxal Metabolism: 3, 0
- Anaplerotic Reactions: 3, 0
- Membrane Lipid Metabolism: 3, 0
- Peptidoglycan biosynthesis: 2, 0
- Vitamin B6 metabolism: 2, 0
- Butanoate metabolism: 2, 0
- Glyoxylate Metabolism: 2, 0
- Cofactor biosynthesis: Vitamin B12: 2, 0
- Heme Degradation: 2, 0
- PHB byosynthesis: 2, 0
- Nucleotides: 2, 0
- cyanophycin metabolism: 2, 0
- Central Metabolism: 2, 0
- Steroid biosynthesis: 2, 0
- Purine metabolism: 2, 0
- NAD Metabolism: 2, 0
- Pyrimidine metabolism: 2, 0
- Gluconeogenesis: 2, 0
- Glycine, serine, alanine, and threonine metabolism: 2, 0
- Polyprenyl Metabolism: 2, 0
- Glycogen and sucrose metabolism: 2, 0
- Tyrosine metabolism: 2, 0
- Folate biosynthesis: 2, 0
- Galactose metabolism: 2, 0
- Glutathione metabolism: 2, 0
- Glycine and Serine Metabolism: 2, 0
- Purine synthesis: 2, 0
- Transport: Thylakoid Membrane: 2, 0
- Nucleotide Metabolism: 1, 0
- Tetrahydrobiopterin: 1, 0
- ROS Detoxification: 1, 0
- Respiration: 1, 0
- Carbon fixation: 1, 0
- TCA cycle: 1, 0
- Amino Acid Metabolism: 1, 0
- Sulfur Cysteine and methionine metabolism: 1, 0
- Sterol Metabolism: 1, 0
- beta-Alanine metabolism: 1, 0
- Pyridoxine Metabolism: 1, 0
- Hydrogen production: 1, 0
- Phenylalanine metabolism: 1, 0
- Transport, Outer Membrane: 1, 0
- Cholesterol metabolism: 1, 0
- Thiamin Biosynthesis: 1, 0
- Thiamine metabolism: 1, 0
- CoA Biosynthesis: 1, 0
- Transport, extracellular: 1, 0
- Urea cycle/amino group metabolism: 1, 0
- Calvin cycle/Pentose phosphate pathway: 1, 0
- Biomass and maintenance functions: 1, 0
- IMP Biosynthesis: 1, 0
- Transport, ABC system: 1, 0
- Vitamin B12 metabolism: 1, 0
- COA SYNTHESIS: 1, 0
- Tryptophan metabolism: 1, 0
- Peptidoglycan Metabolism: 1, 0
- Cofactor and Prosthetic Group Biosynthesis, Porphyrin and Chlorophyll Metabolism: 1, 0
- Heme synthesis: 1, 0
- Inositol phosphate metabolism: 1, 0
- Terpenoid Biosynthesis: 1, 0
- Phenylalanine, tyrosine and tryptophan biosynthesis: 1, 0
- Glycerolipid metabolism: 1, 0
- Phylloquinone biosynthesis: 1, 0
- Glycine, serine and threonine metabolism: 1, 0
- Methionine and cysteine metabolism: 1, 0
- UREA CYCLE: 1, 0
- Photorespiration/Glyoxylate Degredation: 1, 0
- Aminosugar metabolism: 1, 0
- Carbohydrate Metabolism: 1, 0

Biomass reaction BiomassLipid: 0.13211 Digalactosyl-diacylglycerol(n-C16) + 0.009757 Digalactosyl-diacylglycerol(n-C16_1) + 0.00226 Digalactosyl-diacylglycerol(n-C18_0) + 0.002953 Digalactosyl-diacylglycerol(n-C18_1) + 0.002953 Digalactosyl-diacylglycerol(n-C18_1) + 0.033727 Digalactosyl-diacylglycerol(n-C18_2) + 0.073361 Digalactosyl-diacylglycerol(n-C18_3) + 0.000963 Digalactosyl-diacylglycerol(n-C18_3) + 0.00398 Digalactosyl-diacylglycerol(n-C18_4) + 0.192938 1,2-Diacyl-3-beta-D-galactosyl-sn-glycerol (n-C16) + 0.01123 1,2-Diacyl-3-beta-D-galactosyl-sn-glycerol (n-C16_1) + 0.000497 1,2-Diacyl-3-beta-D-galactosyl-sn-glycerol (n-C18_0) + 0.004602 1,2-Diacyl-3-beta-D-galactosyl-sn-glycerol (n-C18_1) + 0.004602 1,2-Diacyl-3-beta-D-galactosyl-sn-glycerol (n-C18_1) + 0.061434 1,2-Diacyl-3-beta-D-galactosyl-sn-glycerol (n-C18_2) + 0.091587 1,2-Diacyl-3-beta-D-galactosyl-sn-glycerol (n-C18_3) + 0.00046 1,2-Diacyl-3-beta-D-galactosyl-sn-glycerol (n-C18_3) + 0.002761 1,2-Diacyl-3-beta-D-galactosyl-sn-glycerol (n-C18_4) + 0.05087 Phosphatidylglycerol (dihexadecanoyl, n-C16_0) + 0.000867 Phosphatidylglycerol (dihexadec-9-enoyl, n-C16_1) + 0.001744 Phosphatidylglycerol (dioctadecanoyl, n-C18_0) + 0.003246 Phosphatidylglycerol (dioctadec-9-enoyl, n-C18_1) + 0.003246 Phosphatidylglycerol (dioctadec-enoyl, n-C18_1) + 0.032967 Phosphatidylglycerol (dioctadec-9-12-dienoyl, n-C18_2) + 6e-06 Phosphatidylglycerol (dioctadec-6-9-12-trienoyl, n-C18_3) + 0.008236 Phosphatidylglycerol (dioctadec-9-12-15-trienoyl, n-C18_3) + 6e-06 Phosphatidylglycerol (dioctadec-6-9-12-15-tetraenoyl, n-C18_4) + 0.151958 Sulfoquinovosyldiacylglycerol (n-C16_0) + 0.017555 Sulfoquinovosyldiacylglycerol (n-C16_1) + 0.003336 Sulfoquinovosyldiacylglycerol (n-C18_0) + 0.01952 Sulfoquinovosyldiacylglycerol (n-C18_1) + 0.01952 Sulfoquinovosyldiacylglycerol (n-C18_1) + 0.051887 Sulfoquinovosyldiacylglycerol (n-C18_2) + 0.001606 Sulfoquinovosyldiacylglycerol (n-C18_3) + 0.002224 Sulfoquinovosyldiacylglycerol (n-C18_3) + 6e-06 Sulfoquinovosyldiacylglycerol (n-C18_4) => Biomass Lipid

Biomass reaction BiomassProtein: 0.0849442 L-Alanine + 0.050423 L-Arginine + 0.0405602 L-Asparagine + 0.050323 L-Aspartate + 0.00996374 L-Cysteine + 0.0556556 L-Glutamine + 0.0605881 L-Glutamate + 0.0738726 Glycine + 0.018619 L-Histidine + 0.0628011 L-Isoleucine + 0.114131 L-Leucine + 0.0418688 L-Lysine + 0.0196255 L-Methionine + 0.040158 L-Phenylalanine + 0.0513274 L-Proline + 0.0580707 L-Serine + 0.0549512 L-Threonine + 0.0154991 L-Tryptophan + 0.0291865 L-Tyrosine + 0.0674315 L-Valine + 4.32 ATP + 4.32 H2O => 4.32 ADP + 4.32 Phosphate + 4.32 H+ + Biomass Protein